One subsystem of AGORA 1.03 Lachnospiraceae bacterium sp. 5_1_63FAA, a genome-scale metabolic model of Lachnospiraceae bacterium sp. 5_1_63FAA: 4 reactions and 10 genes.

1. L-arabinitol:NADP oxidoreductase
   L-arabinitol + NADP+ <-> L-arabinose + H+ + NADPH  (cytosol)
   Genes: 658089.3.peg.1621 or 658089.3.peg.220

2. L-arabinose isomerase, EC 5.3.1.4, 5.3.1.5
   L-arabinose <-> L-Ribulose  (cytosol)
   Genes: 658089.3.peg.206

3. L-ribulose-5-phosphate 3-epimerase
   L-Ribulose 5-phosphate <-> L-Xylulose 5-phosphate  (cytosol)
   Genes: 658089.3.peg.2179 or 658089.3.peg.474

4. L-ribulose-phosphate 4-epimerase, EC 5.1.3.4
   L-Ribulose 5-phosphate <-> D-xylulose 5-phosphate(2-)  (cytosol)
   Genes: 658089.3.peg.1110 or (658089.3.peg.1375 and 658089.3.peg.1656) or 658089.3.peg.204 or 658089.3.peg.253

Subsystem: Pentose and glucuronate interconversions